Alternate Carbon and Nitrogen source, Amines and Polyamines Metabolism in an organism or community that the file does not name
Subsystem of SRR9220772.asm1 (Gibbons-Lab/2021_microbiome_course_data), a genome-scale metabolic model of an organism or community that the file does not name. It holds 3 reactions and 1 gene.
The model file names no subsystems; reactions are grouped by the subsystem or pathway that their identifiers have in BiGG, VMH, KEGG or MetaCyc, so a group may be only a fragment of its pathway.

reaction | equation | compartment | EC | gene rule | PMID
BETALDHy: Betaine-aldehyde dehydrogenase | Betaine aldehyde + H2O + NADP+ => Glycine betaine + 2 H+ + NADPH | cytosol | 1.2.1.8 | - | -
GBDM: Glycine betaine demethylase | Glycine betaine + H2O + O2 => N,N-Dimethylglycine + Formaldehyde + Hydrogen peroxide | cytosol | - | k141_17_38 | -
DMGDH2: Dimethylglycine dehydrogenase | N,N-Dimethylglycine + H2O + NAD+ <=> Formaldehyde + H+ + NADH + Sarcosine | cytosol | - | - | -